phospholipid biosynthesis CL(15:0cyclo/17:0cycw7c/19:0cycv8c/17:0cycw7c) (PW001158)

Organism: Escherichia coli K-12 MG1655
Source: ECMDB

Proteins
1-acyl-sn-glycerol-3-phosphate acyltransferase (plsC, b3018, P26647); Acyl carrier protein (acpP, b1094, P0A6A8); CDP-diacylglycerol--glycerol-3-phosphate 3-phosphatidyltransferase (pgsA, b1912, P0ABF8); CDP-diacylglycerol--serine O-phosphatidyltransferase (pssA, b2585, P23830); Cardiolipin synthase C (clsC, b1046, P75919); Glycerol-3-phosphate acyltransferase (plsB, b4041, P0A7A7); Glycerol-3-phosphate dehydrogenase [NAD(P)+] (gpsA, b3608, P0A6S7); Phosphatidate cytidylyltransferase (cdsA, b0175, P0ABG1); Phosphatidylglycerophosphatase A (pgpA, b0418, P18200); Phosphatidylglycerophosphatase B (pgpB, b1278, P0A924); Phosphatidylserine decarboxylase proenzyme (psd, b4160, P0A8K1)

Metabolites
CDP-DG(19:1(9Z)/18:1(9Z)); CL(15:0cyclo/17:0cycw7c/19:0cycv8c/17:0cycw7c); Carbon dioxide; Coenzyme A; Cytidine monophosphate; Cytidine triphosphate; DG(19:1(9Z)/18:1(9Z)/0:0); Dihydroxyacetone phosphate; Ethanolamine; Glycerol 3-phosphate; Hydrogen ion; L-Serine; LPA(18:1(9Z)/0:0); NADP; NADPH; Octadecenoyl-CoA (N-C18:1CoA); PE(15:0/17:0cycw7c); PG(17:0/19:0); PGP(18:1(9Z)/18:1(9Z)); PS(17:0/16:0); PS(19:iso/18:1(9Z)); Phosphate; Pyrophosphate; Stearoyl-CoA; Water

Reactions of these enzymes among the pathway's metabolites
1. Dihydroxyacetone phosphate + Hydrogen Ion + NADPH => NADP + Glycerol 3-phosphate; enzyme: Glycerol-3-phosphate dehydrogenase [NAD(P)+] (gpsA)
2. DG(19:1(9Z)/18:1(9Z)/0:0) + Hydrogen Ion + Cytidine triphosphate => Pyrophosphate + CDP-DG(19:1(9Z)/18:1(9Z)); enzyme: Phosphatidate cytidylyltransferase (cdsA)
3. CDP-DG(19:1(9Z)/18:1(9Z)) + Glycerol 3-phosphate => Hydrogen Ion + Cytidine monophosphate + PGP(18:1(9Z)/18:1(9Z)); enzyme: CDP-diacylglycerol--glycerol-3-phosphate 3-phosphatidyltransferase (pgsA)
4. PGP(18:1(9Z)/18:1(9Z)) + Water => PG(17:0/19:0) + Phosphate; enzyme: Phosphatidylglycerophosphatase A (pgpA), Phosphatidylglycerophosphatase B (pgpB)
5. CDP-DG(19:1(9Z)/18:1(9Z)) + L-Serine => PS(17:0/16:0) + Cytidine monophosphate + Hydrogen Ion; enzyme: CDP-diacylglycerol--serine O-phosphatidyltransferase (pssA)